Coproplasma_stercorigallinarum_corn_gapFilled_adapted (ParkinsonLab/Chicken_microbiome): PEPTIDOGLYCANSYN-PWY2
Organism: an organism or community that the file does not name
3 reactions and 3 genes.

- Phosphoenolpyruvate + UDP-N-acetylglucosamine → Phosphate + UDP-N-acetylglucosamine enolpyruvate in the cytosol. Phosphoenolpyruvate:UDP-N-acetyl-D-glucosamine 1-carboxyvinyl-transferase (EC 2.5.1.7), encoded by k141_229_2098_851.
- ATP + D-Glutamate + UDP-N-acetylmuramoyl-L-alanine → H+ + ADP + Phosphate + UDP-N-acetylmuramoyl-L-alanyl-D-glutamate in the cytosol. UDP-N-acetylmuramoyl-L-alanine:D-glutamate ligase(ADP-forming) (EC 6.3.2.9), encoded by k141_669_1205_75.
- ATP + meso-2,6-Diaminopimelate + UDP-N-acetylmuramoyl-L-alanyl-D-glutamate → H+ + ADP + Phosphate + UDP-N-acetylmuramoyl-L-alanyl-D-gamma-glutamyl-meso-2-6-diaminopimelate in the cytosol. UDP-N-acetylmuramoyl-L-alanyl-D-glutamate:(L)-meso-2,6-diaminoheptanedioate gamma-ligase (ADP-forming) (EC 6.3.2.13), encoded by k141_1291_3892_5268.

Genes: k141_229_2098_851, k141_669_1205_75, k141_1291_3892_5268